Pyruvate metabolism in Variovorax paradoxus EPS
Subsystem of KBase model GCF_000184745.1, a genome-scale metabolic model of Variovorax paradoxus EPS. It holds 9 reactions and 12 genes.
The model file names no subsystems; reactions are grouped by the subsystem or pathway that their identifiers have in BiGG, VMH, KEGG or MetaCyc, so a group may be only a fragment of its pathway.

1. phosphate:oxaloacetate carboxy-lyase (adding phosphate;phosphoenolpyruvate-forming) (rxn00251_c0), EC 4.1.1.31
   Phosphate + Oxaloacetate + H+ <-> H2O + CO2 + Phosphoenolpyruvate  (cytosol)
   Genes: VARPA_RS07565

2. (S)-lactaldehyde:NAD+ oxidoreductase (rxn01053_c0), EC 1.2.1.-, 1.2.1.21, 1.2.1.22
   H2O + NAD + L-Lactaldehyde <-> NADH + 2 H+ + L-Lactate  (cytosol)
   Genes: VARPA_RS01625

3. (S)-Lactate:ferricytochrome-c 2-oxidoreductase (rxn00145_c0), EC 1.1.2.3
   2 Cytochrome c3+ + L-Lactate <-> Pyruvate + 2 H+ + 2 Cytochrome c2+  (cytosol)
   Genes: VARPA_RS07210

4. ATP:pyruvate,water phosphotransferase (rxn00147_c0), EC 2.7.9.2
   H2O + ATP + Pyruvate -> Phosphate + AMP + Phosphoenolpyruvate + 3 H+  (cytosol)
   Genes: VARPA_RS10420 and VARPA_RS29400

5. Acetyl phosphate phosphohydrolase (rxn00227_c0), EC 3.6.1.7
   H2O + Acetylphosphate -> Phosphate + Acetate + H+  (cytosol)
   Genes: VARPA_RS26660

6. (R)-S-Lactoylglutathione hydrolase (rxn01274_c0), EC 3.1.2.6
   H2O + (R)-S-Lactoylglutathione -> GSH + H+ + D-Lactate  (cytosol)
   Genes: VARPA_RS12595

7. (R)-S-Lactoylglutathione methylglyoxal-lyase (isomerizing) (rxn01834_c0), EC 4.4.1.5
   (R)-S-Lactoylglutathione <-> GSH + 2-Oxopropanal  (cytosol)
   Genes: VARPA_RS21325 and VARPA_RS23295

8. acetyl-CoA:glyoxylate C-acetyltransferase (thioester-hydrolysing, carboxymethyl-forming) (rxn00330_c0), EC 2.3.3.9, 4.1.3.2
   H2O + Acetyl-CoA + Glyoxalate -> CoA + H+ + L-Malate  (cytosol)
   Genes: VARPA_RS02355

9. (S)-Malate:NADP+ oxidoreductase(oxaloacetate-decarboxylating) (rxn00161_c0), EC 1.1.1.40
   NADP + L-Malate -> NADPH + CO2 + Pyruvate  (cytosol)
   Genes: VARPA_RS22835 and VARPA_RS29885

Genes: VARPA_RS10420, VARPA_RS29400, VARPA_RS07565, VARPA_RS07210, VARPA_RS01625, VARPA_RS26660, VARPA_RS22835, VARPA_RS29885, VARPA_RS12595, VARPA_RS02355, VARPA_RS21325, VARPA_RS23295